Unassigned in Salmonella enterica subsp enterica serovar Dublin str CT 02021853
Subsystem of AGORA2 Salmonella enterica subsp enterica serovar Dublin str CT 02021853, a genome-scale metabolic model of Salmonella enterica subsp enterica serovar Dublin str CT 02021853, version 2.01. It holds 6 reactions and 19 genes.

reaction | equation | compartment | EC | gene rule | PMID
Oxaloacetate Decarboxylase | H+ + Oxaloacetate → CO2 + Pyruvate | cytosol | 1.1.1.38, 1.1.1.40, 4.1.1.-, 4.1.1.3 | (SED_RS04500 or SED_RS00735 or SED_RS17935) or (SED_RS00730 or SED_RS17930 or SED_RS04505) or (SED_RS00725 or SED_RS17925 or SED_RS04510) | -
Propanoate:CoA ligase (AMP-forming) irreversible | ATP + H+ + Propionate → Propinol adenylate + Diphosphate | cytosol | - | WP_000083868.1 or SED_RS22430 | -
Propinol Adenylate:Coa Ligase (AMP-Forming) Ec:6.2.1.17 Ec:6.2.1.1 | Propinol adenylate + CoA ⇌ AMP + H+ + Propanoyl-CoA | cytosol | 6.2.1.17 | SED_RS22430 or WP_000083868.1 | -
ATP:(R)-Glycerate 3-Phosphotransferase Ec:2.7.1.31 | ATP + D-glycerate → 3-Phospho-D-glycerate + ADP + H+ | cytosol | 2.7.1.31 | (WP_000706327.1 or WP_000706370.1 or SED_RS13990 or SED_RS15960 or SED_RS03105 or WP_000706485.1) or SED_RS13710 | -
Isocitrate:NADP+ Oxidoreductase (Decarboxylating) Ec:1.1.1.42 | Isocitrate + NADP+ ⇌ oxalatosuccinate(3-) + H+ + NADPH | cytosol | 1.1.1.42 | SED_RS10560 | -
Oxalosuccinate:NADP+ Oxidoreductase (Decarboxylating) Ec:1.1.1.42 | oxalatosuccinate(3-) + H+ → 2-Oxoglutarate + CO2 | cytosol | 1.1.1.42 | SED_RS10560 | -

Genes: SED_RS04500, SED_RS00735, SED_RS17935, SED_RS00730, SED_RS17930, SED_RS04505, SED_RS00725, SED_RS17925, SED_RS04510, SED_RS10560, SED_RS22430, WP_000083868.1, WP_000706327.1, WP_000706370.1, SED_RS13990, SED_RS15960, SED_RS03105, WP_000706485.1, SED_RS13710